Cardiolipin Biosynthesis CL(i-12:0/i-17:0/i-20:0/18:2(9Z,11Z)) (SMP0052929, PW053837)

Organism: Homo sapiens
Category: Disease

Description:
Cardiolipin (CL) is an important component of the inner mitochondrial membrane where it constitutes about 20% of the total lipid composition. It is essential for the optimal function of numerous enzymes that are involved in mitochondrial energy metabolism. (Wikipedia) Cardiolipin biosynthesis occurs mainly in the mitochondria, but there also exists an alternative synthesis route for CDP-diacylglycerol that takes place in the endoplasmic reticulum. This second route may supplement this pathway. All membrane-localized enzymes are coloured dark green in the image. First, dihydroxyacetone phosphate (or glycerone phosphate) from glycolysis is used by the cytosolic enzyme glycerol-3-phosphate dehydrogenase [NAD(+)] to synthesize sn-glycerol 3-phosphate. Second, the mitochondrial outer membrane enzyme glycerol-3-phosphate acyltransferase esterifies an acyl-group to the sn-1 position of sn-glycerol 3-phosphate to form 1-acyl-sn-glycerol 3-phosphate (lysophosphatidic acid or LPA). Third, the enzyme 1-acyl-sn-glycerol-3-phosphate acyltransferase converts LPA into phosphatidic acid (PA or 1,2-diacyl-sn-glycerol 3-phosphate) by esterifying an acyl-group to the sn-2 position of the glycerol backbone. PA is then transferred to the inner mitochondrial membrane to continue cardiolipin synthesis. Fourth, magnesium-dependent phosphatidate cytidylyltransferase catalyzes the conversion of PA into CDP-diacylglycerol. Fifth, CDP-diacylglycerol--glycerol-3-phosphate 3-phosphatidyltransferase synthesizes phosphatidylglycerophosphate (PGP). Sixth, phosphatidylglycerophosphatase and protein-tyrosine phosphatase dephosphorylates PGP to form phosphatidylglycerol (PG). Last, cardiolipin synthase catalyzes the synthesis of cardiolipin by transferring a phosphatidyl group from a second CDP-diacylglycerol to PG. It requires a divalent metal cation cofactor. Newly synthesized cardiolipins undergo remodeling, a process carried out by the enzyme tafazzin. A mutated tafazzin gene disrupts this post-synthetic remodeling and causes Barth syndrome (BTHS), an X-linked human disease (PMID: 16973164). BTHS patients seem to lack acyl specificity and consequently, many potential cardiolipin species can exist (PMID: 16226238).

Proteins:
Phosphatidate cytidylyltransferase 2 (CDS2, O95674); Cardiolipin synthase (CRLS1, Q9UJA2); CDP-diacylglycerol--glycerol-3-phosphate 3-phosphatidyltransferase, mitochondrial (PGS1, Q32NB8); Glycerol-3-phosphate acyltransferase 1, mitochondrial (GPAM, Q9HCL2); Glycerol-3-phosphate dehydrogenase [NAD(+)], cytoplasmic (GPD1, P21695); Phosphatidylglycerophosphatase and protein-tyrosine phosphatase 1 (PTPMT1, Q8WUK0); 1-acyl-sn-glycerol-3-phosphate acyltransferase epsilon (AGPAT5, Q9NUQ2)

Metabolites:
CDP-DG(i-12:0/i-17:0); CDP-DG(i-20:0/18:2(9Z,11Z)); CL(i-12:0/i-17:0/i-20:0/18:2(9Z,11Z)); Coenzyme A; Cytidine monophosphate; Cytidine triphosphate; Dihydroxyacetone phosphate; Glycerol 3-phosphate; Hydrogen Ion; Isododecanoyl-CoA; Isoheptadecanoyl-CoA; LPA(i-12:0/0:0); NAD; NADH; PA(i-12:0/i-17:0); PG(i-12:0/i-17:0); PGP(i-12:0/i-17:0); Phosphate; Pyrophosphate; Water

Reactions:
1. NADH + Dihydroxyacetone phosphate + Hydrogen Ion => NAD + Glycerol 3-phosphate; catalyst: Glycerol-3-phosphate dehydrogenase [NAD(+)], cytoplasmic (GPD1)
2. Isododecanoyl-CoA + Glycerol 3-phosphate => Coenzyme A + LPA(i-12:0/0:0); catalyst: Glycerol-3-phosphate acyltransferase 1, mitochondrial (GPAM)
3. LPA(i-12:0/0:0) + Isoheptadecanoyl-CoA => Coenzyme A + PA(i-12:0/i-17:0); catalyst: 1-acyl-sn-glycerol-3-phosphate acyltransferase epsilon (AGPAT5)
4. Cytidine triphosphate + PA(i-12:0/i-17:0) => CDP-DG(i-12:0/i-17:0) + Pyrophosphate; catalyst: Phosphatidate cytidylyltransferase 2 (CDS2); EC 2.7.7.41
5. CDP-DG(i-12:0/i-17:0) + Glycerol 3-phosphate => Cytidine monophosphate + PGP(i-12:0/i-17:0); catalyst: CDP-diacylglycerol--glycerol-3-phosphate 3-phosphatidyltransferase, mitochondrial (PGS1); EC 2.7.8.5
6. PGP(i-12:0/i-17:0) + Water => PG(i-12:0/i-17:0) + Phosphate; catalyst: Phosphatidylglycerophosphatase and protein-tyrosine phosphatase 1 (PTPMT1)
7. CDP-DG(i-20:0/18:2(9Z,11Z)) + PG(i-12:0/i-17:0) => Cytidine monophosphate + CL(i-12:0/i-17:0/i-20:0/18:2(9Z,11Z)); catalyst: Cardiolipin synthase (CRLS1)

Linked pathways:
Glycolysis via Dihydroxyacetone phosphate

References:
PMID 16678169, PMID 21173190, PMID 22409430, PMID 18238778, PMID 16460752, PMID 24549054, PMID 7772607, PMID 14702039, PMID 17974005